acyl-[acyl-carrier protein] thioesterase pathway in an organism or community that the file does not name
Subsystem of akk_GCF_018847135.1 (Zhangjyfree/fast-mic-manuscript), a genome-scale metabolic model of an organism or community that the file does not name. It holds 6 reactions and 5 genes.

1. Dodecanoyl-[acyl-carrier-protein] hydrolase (rxn06556_c0), EC 3.1.2.21
   H2O + Dodecanoyl-ACP → H+ + ACP + ddca  (cytosol)
   Genes: NZ_CP072025_1_1027 or NZ_CP072025_1_1242 or NZ_CP072025_1_1256 or NZ_CP072025_1_2370 or NZ_CP072025_1_628

2. fatty-acyl-ACP hydrolase (rxn08433_c0), EC 3.1.2.14
   H2O + Decanoyl-ACP → H+ + ACP + Decanoate  (cytosol)

3. fatty-acyl-ACP hydrolase (rxn08434_c0), EC 3.1.2.14
   H2O + Myristoyl-ACP → H+ + ACP + Myristic acid  (cytosol)

4. fatty-acyl-ACP hydrolase (rxn08438_c0), EC 3.1.2.14
   H2O + Octanoyl-ACP → H+ + ACP + octanoate  (cytosol)

5. fatty-acyl-ACP hydrolase (rxn09456_c0), EC 3.1.2.14
   H2O + Octadecanoyl-ACP → H+ + ACP + ocdca  (cytosol)

6. RXN-9548 (rxn34724_c0), EC 3.1.2.14
   H2O + Stearoyl-[acyl-carrier protein] → H+ + ACP + ocdca  (cytosol)

Genes: NZ_CP072025_1_1027, NZ_CP072025_1_1242, NZ_CP072025_1_1256, NZ_CP072025_1_2370, NZ_CP072025_1_628